Thiamine metabolism in an organism or community that the file does not name
Subsystem of S53_minglc_871_04-11-2021 (andreas-wagner-uzh/community-assembly-2022), a genome-scale metabolic model of an organism or community that the file does not name. It holds 3 reactions.
The model file names no subsystems; reactions are grouped by the subsystem or pathway that their identifiers have in BiGG, VMH, KEGG or MetaCyc, so a group may be only a fragment of its pathway.

reaction | equation | compartment | EC | gene rule | PMID
1-Deoxy-D-xylulose-5-phosphate pyruvate-lyase (carboxylating) | Pyruvate + Glyceraldehyde3-phosphate => CO2 + dxyl5p | cytosol | - | - | -
thiamin phosphatase, extracellular | H2O + thmmp => Phosphate + thm | cytosol | - | - | -
ATP:thiamin pyrophosphotransferase | ATP + thm => AMP + TPP | cytosol | - | - | -